One subsystem of bin58.mdl (vicru93/Community-scale-metabolic-modelling-in-AD), a genome-scale metabolic model of an organism or community that the file does not name: 8 reactions and 12 genes.
The model file names no subsystems; reactions are grouped by the subsystem or pathway that their identifiers have in BiGG, VMH, KEGG or MetaCyc, so a group may be only a fragment of its pathway.

- UTP + D-Tagatose 6-phosphate => UDP + H+ + D-Tagatose 1,6-biphosphate in the cytosol. UTP:D-Tagatose 6-phosphate 1-phosphotransferase (EC 2.7.1.11), encoded by bin58.fa_assembly.RAST.CDS.1301_mRNA and bin58.fa_assembly.RAST.CDS.666_mRNA and bin58.fa_assembly.RAST.CDS.666 and bin58.fa_assembly.RAST.CDS.1301. KEGG R03238; MetaNetX MNXR108040.
- ATP + D-Tagatose 6-phosphate <=> ADP + H+ + D-Tagatose 1,6-biphosphate in the cytosol. ATP:D-tagatose-6-phosphate 1-phosphotransferase (EC 2.7.1.11, 2.7.1.144, 2.7.1.56), encoded by bin58.fa_assembly.RAST.CDS.1301_mRNA and bin58.fa_assembly.RAST.CDS.666_mRNA and bin58.fa_assembly.RAST.CDS.666 and bin58.fa_assembly.RAST.CDS.1301. Rhea 12423, 12421; KEGG R03236; MetaNetX MNXR102509.
- ITP + D-Tagatose 6-phosphate <=> H+ + IDP + D-Tagatose 1,6-biphosphate in the cytosol. ITP:D-Tagatose 6-phosphate 1-phosphotransferase (EC 2.7.1.11), encoded by bin58.fa_assembly.RAST.CDS.1301_mRNA and bin58.fa_assembly.RAST.CDS.666_mRNA and bin58.fa_assembly.RAST.CDS.666 and bin58.fa_assembly.RAST.CDS.1301. KEGG R03239; MetaNetX MNXR108041.
- CTP + D-Tagatose 6-phosphate => H+ + CDP + D-Tagatose 1,6-biphosphate in the cytosol. CTP:D-Tagatose 6-phosphate 1-phosphotransferase (EC 2.7.1.11), encoded by bin58.fa_assembly.RAST.CDS.1301_mRNA and bin58.fa_assembly.RAST.CDS.666_mRNA and bin58.fa_assembly.RAST.CDS.666 and bin58.fa_assembly.RAST.CDS.1301. KEGG R03237; MetaNetX MNXR108039.
- UDP-glucose <=> UDP-galactose in the cytosol. UDPglucose 4-epimerase (EC 5.1.3.2), encoded by bin58.fa_assembly.RAST.CDS.1422_mRNA and bin58.fa_assembly.RAST.CDS.2256_mRNA and bin58.fa_assembly.RAST.CDS.1422 and bin58.fa_assembly.RAST.CDS.2256. Rhea 22171; KEGG R00291; MetaNetX MNXR105057, MNXR138907.
- UDP-galactose <=> UDP-D-galacto-1,4-furanose in the cytosol. UDP-D-galactopyranose furanomutase (EC 5.4.99.9), encoded by bin58.fa_assembly.RAST.CDS.915 and bin58.fa_assembly.RAST.CDS.915_mRNA. KEGG R00505; MetaNetX MNXR138908, MNXR105058.
- UDP-glucose + D-Galactose 1-phosphate <=> UDP-galactose + Glucose-1-phosphate in the cytosol. UDPglucose:alpha-D-galactose-1-phosphate uridylyltransferase (EC 2.7.7.12), encoded by bin58.fa_assembly.RAST.CDS.197_mRNA and bin58.fa_assembly.RAST.CDS.197. KEGG R00955; MetaNetX MNXR138916, MNXR105090.
- UTP + D-Galactose 1-phosphate => PPi + UDP-galactose in the cytosol. UTP:alpha-D-galactose-1-phosphate uridylyltransferase (EC 2.7.7.10), encoded by bin58.fa_assembly.RAST.CDS.197_mRNA and bin58.fa_assembly.RAST.CDS.197. KEGG R00502; MetaNetX MNXR100014, MNXR138471.

Subsystem: Galactose metabolism